ProkkaHalomonasModel (EnuhBlaise/Halomonas-elongata-Genome-Scale-Model): Glyoxylate and dicarboxylate metabolism
Organism: an organism or community that the file does not name
6 reactions and 9 genes.
The model file names no subsystems; reactions are grouped by the subsystem or pathway that their identifiers have in BiGG, VMH, KEGG or MetaCyc, so a group may be only a fragment of its pathway.

1. Formate Dehydrogenase (ferrocytochrome c6) (periplasm) (FDH6pp)
   Formate [cytosol] + 2 Ferricytochrome c6 [periplasm] => CO2 [cytosol] + H+ [cytosol] + 2 Ferrocytochrome c6 [periplasm]
   Genes: JKPJFFLP_00258

2. Glycolate oxidase (GLYCTO1), EC 1.1.3.15
   Glycolate + O2 => Glyoxylate + Hydrogen peroxide  (cytosol)
   Genes: JKPJFFLP_00139 or JKPJFFLP_03633 or (JKPJFFLP_00137 and JKPJFFLP_00138) or (JKPJFFLP_00137 and JKPJFFLP_00138 and JKPJFFLP_00139)

3. Glyoxylate oxidase (GLXO1)
   Glyoxylate + H2O + Nicotinamide adenine dinucleotide => 2 H+ + Nicotinamide adenine dinucleotide - reduced + Oxalate  (cytosol)
   Genes: JKPJFFLP_00720

4. Glyoxylate dehydrogenase (GLXO3r), EC 1.2.3.5
   Glyoxylate + H2O + O2 => H+ + Hydrogen peroxide + Oxalate  (cytosol)
   Genes: JKPJFFLP_05637

5. Serine-glyoxilate aminotransferase (SPT_syn), EC 2.6.1.45
   Glyoxylate + L-Serine <=> Glycine + Hydroxypyruvate  (cytosol)
   Genes: JKPJFFLP_02703

6. Glycine oxidase (GLYO1), EC 1.4.3.19, 1.4.3.3
   Glycine + H2O + O2 => Glyoxylate + Hydrogen peroxide + Ammonium  (cytosol)
   Genes: JKPJFFLP_00957